Fatty acid metabolism - Apis mellifera (honey bee)
KEGG pathway ame01212
Organism: Apis mellifera (honey bee) (Eukaryotes > Animals > Insects > Hymenoptera)
Genes are placed on KEGG's reference pathway by orthology. The organism may not use every step.
Class: Pathway map

## Fatty acid biosynthesis, elongation (module M00083, complete in this genome)
(1) Acetyl-[acyl-carrier protein] + Malonyl-[acyl-carrier protein] => Acetoacetyl-[acp]. Acetyl-[acyl-carrier protein] + Malonyl-[acyl-carrier protein] <=> Acetoacetyl-[acp] + CO2 + Acyl-carrier protein (R04355, EC 2.3.1.179, 2.3.1.85). Catalysed by fatty acid synthase, animal type: 411959, FASN1 (412815); 3-oxoacyl-[acyl-carrier-protein] synthase II: 413655.
(2) Acetoacetyl-[acp] => (3R)-3-Hydroxybutanoyl-[acyl-carrier protein]. (3R)-3-Hydroxybutanoyl-[acyl-carrier protein] + NADP+ <=> Acetoacetyl-[acp] + NADPH + H+ (R04533, EC 2.3.1.85). Catalysed by fatty acid synthase, animal type: 411959, FASN1.
(3) (3R)-3-Hydroxybutanoyl-[acyl-carrier protein] => But-2-enoyl-[acyl-carrier protein]. (3R)-3-Hydroxybutanoyl-[acyl-carrier protein] <=> But-2-enoyl-[acyl-carrier protein] + H2O (R04428, EC 2.3.1.85). Catalysed by fatty acid synthase, animal type: 411959, FASN1.
(4) But-2-enoyl-[acyl-carrier protein] => Butyryl-[acp]. Butyryl-[acp] + NADP+ <=> But-2-enoyl-[acyl-carrier protein] + NADPH + H+ (R04430, EC 2.3.1.85, 1.3.1.-). Catalysed by fatty acid synthase, animal type: 411959, FASN1; mitochondrial enoyl-[acyl-carrier protein] reductase / trans-2-enoyl-CoA reductase: 411662.
(5) Butyryl-[acp] + Malonyl-[acyl-carrier protein] => 3-Oxohexanoyl-[acp]. Butyryl-[acp] + Malonyl-[acyl-carrier protein] <=> 3-Oxohexanoyl-[acp] + CO2 + Acyl-carrier protein (R04952, EC 2.3.1.179, 2.3.1.85). Catalysed by fatty acid synthase, animal type: 411959, FASN1; 3-oxoacyl-[acyl-carrier-protein] synthase II: 413655.
(6) 3-Oxohexanoyl-[acp] => (3R)-3-Hydroxyhexanoyl-[acyl-carrier protein]. (3R)-3-Hydroxyhexanoyl-[acyl-carrier protein] + NADP+ <=> 3-Oxohexanoyl-[acp] + NADPH + H+ (R04953, EC 2.3.1.85). Catalysed by fatty acid synthase, animal type: 411959, FASN1.
(7) (3R)-3-Hydroxyhexanoyl-[acyl-carrier protein] => trans-Hex-2-enoyl-[acp]. (3R)-3-Hydroxyhexanoyl-[acyl-carrier protein] <=> trans-Hex-2-enoyl-[acp] + H2O (R04954, EC 2.3.1.85). Catalysed by fatty acid synthase, animal type: 411959, FASN1.
(8) trans-Hex-2-enoyl-[acp] => Hexanoyl-[acp]. Hexanoyl-[acp] + NADP+ <=> trans-Hex-2-enoyl-[acp] + NADPH + H+ (R04956, EC 2.3.1.85, 1.3.1.-). Catalysed by fatty acid synthase, animal type: 411959, FASN1; mitochondrial enoyl-[acyl-carrier protein] reductase / trans-2-enoyl-CoA reductase: 411662.
(9) Hexanoyl-[acp] + Malonyl-[acyl-carrier protein] => 3-Oxooctanoyl-[acp]. Hexanoyl-[acp] + Malonyl-[acyl-carrier protein] <=> 3-Oxooctanoyl-[acp] + CO2 + Acyl-carrier protein (R04957, EC 2.3.1.179, 2.3.1.85). Catalysed by fatty acid synthase, animal type: 411959, FASN1; 3-oxoacyl-[acyl-carrier-protein] synthase II: 413655.
(10) 3-Oxooctanoyl-[acp] => (3R)-3-Hydroxyoctanoyl-[acyl-carrier protein]. (3R)-3-Hydroxyoctanoyl-[acyl-carrier protein] + NADP+ <=> 3-Oxooctanoyl-[acp] + NADPH + H+ (R04536, EC 2.3.1.85). Catalysed by fatty acid synthase, animal type: 411959, FASN1.
(11) (3R)-3-Hydroxyoctanoyl-[acyl-carrier protein] => trans-Oct-2-enoyl-[acp]. (3R)-3-Hydroxyoctanoyl-[acyl-carrier protein] <=> trans-Oct-2-enoyl-[acp] + H2O (R04537, EC 2.3.1.85). Catalysed by fatty acid synthase, animal type: 411959, FASN1.
(12) trans-Oct-2-enoyl-[acp] => Octanoyl-[acp]. Octanoyl-[acp] + NADP+ <=> trans-Oct-2-enoyl-[acp] + NADPH + H+ (R04959, EC 2.3.1.85, 1.3.1.-). Catalysed by fatty acid synthase, animal type: 411959, FASN1; mitochondrial enoyl-[acyl-carrier protein] reductase / trans-2-enoyl-CoA reductase: 411662.
(13) Octanoyl-[acp] + Malonyl-[acyl-carrier protein] => 3-Oxodecanoyl-[acp]. Octanoyl-[acp] + Malonyl-[acyl-carrier protein] <=> 3-Oxodecanoyl-[acp] + CO2 + Acyl-carrier protein (R04960, EC 2.3.1.179, 2.3.1.85). Catalysed by fatty acid synthase, animal type: 411959, FASN1; 3-oxoacyl-[acyl-carrier-protein] synthase II: 413655.
(14) 3-Oxodecanoyl-[acp] => (3R)-3-Hydroxydecanoyl-[acyl-carrier protein]. (3R)-3-Hydroxydecanoyl-[acyl-carrier protein] + NADP+ <=> 3-Oxodecanoyl-[acp] + NADPH (R04534, EC 2.3.1.85). Catalysed by fatty acid synthase, animal type: 411959, FASN1.
(15) (3R)-3-Hydroxydecanoyl-[acyl-carrier protein] => trans-Dec-2-enoyl-[acp]. (3R)-3-Hydroxydecanoyl-[acyl-carrier protein] <=> trans-Dec-2-enoyl-[acp] + H2O (R04535, EC 2.3.1.85). Catalysed by fatty acid synthase, animal type: 411959, FASN1.
(16) trans-Dec-2-enoyl-[acp] => Decanoyl-[acp]. Decanoyl-[acp] + NADP+ <=> trans-Dec-2-enoyl-[acp] + NADPH + H+ (R04962, EC 2.3.1.85, 1.3.1.-). Catalysed by fatty acid synthase, animal type: 411959, FASN1; mitochondrial enoyl-[acyl-carrier protein] reductase / trans-2-enoyl-CoA reductase: 411662.
(17) Decanoyl-[acp] + Malonyl-[acyl-carrier protein] => 3-Oxododecanoyl-[acp]. Decanoyl-[acp] + Malonyl-[acyl-carrier protein] <=> 3-Oxododecanoyl-[acp] + CO2 + Acyl-carrier protein (R04963, EC 2.3.1.179, 2.3.1.85). Catalysed by fatty acid synthase, animal type: 411959, FASN1; 3-oxoacyl-[acyl-carrier-protein] synthase II: 413655.
(18) 3-Oxododecanoyl-[acp] => (3R)-3-Hydroxydodecanoyl-[acyl-carrier protein]. (3R)-3-Hydroxydodecanoyl-[acyl-carrier protein] + NADP+ <=> 3-Oxododecanoyl-[acp] + NADPH + H+ (R04964, EC 2.3.1.85). Catalysed by fatty acid synthase, animal type: 411959, FASN1.
(19) (3R)-3-Hydroxydodecanoyl-[acyl-carrier protein] => trans-Dodec-2-enoyl-[acp]. (3R)-3-Hydroxydodecanoyl-[acyl-carrier protein] <=> trans-Dodec-2-enoyl-[acp] + H2O (R04965, EC 2.3.1.85). Catalysed by fatty acid synthase, animal type: 411959, FASN1.
(20) trans-Dodec-2-enoyl-[acp] => Dodecanoyl-[acyl-carrier protein]. Dodecanoyl-[acyl-carrier protein] + NADP+ <=> trans-Dodec-2-enoyl-[acp] + NADPH + H+ (R04725, EC 2.3.1.85, 1.3.1.-). Catalysed by fatty acid synthase, animal type: 411959, FASN1; mitochondrial enoyl-[acyl-carrier protein] reductase / trans-2-enoyl-CoA reductase: 411662.
(21) Dodecanoyl-[acyl-carrier protein] + Malonyl-[acyl-carrier protein] => 3-Oxotetradecanoyl-[acp]. Dodecanoyl-[acyl-carrier protein] + Malonyl-[acyl-carrier protein] <=> 3-Oxotetradecanoyl-[acp] + CO2 + Acyl-carrier protein (R04726, EC 2.3.1.179, 2.3.1.85). Catalysed by fatty acid synthase, animal type: 411959, FASN1; 3-oxoacyl-[acyl-carrier-protein] synthase II: 413655.
(22) 3-Oxotetradecanoyl-[acp] => (3R)-3-Hydroxytetradecanoyl-[acyl-carrier protein]. (3R)-3-Hydroxytetradecanoyl-[acyl-carrier protein] + NADP+ <=> 3-Oxotetradecanoyl-[acp] + NADPH + H+ (R04566, EC 2.3.1.85). Catalysed by fatty acid synthase, animal type: 411959, FASN1.
(23) (3R)-3-Hydroxytetradecanoyl-[acyl-carrier protein] => trans-Tetradec-2-enoyl-[acp]. (3R)-3-Hydroxytetradecanoyl-[acyl-carrier protein] <=> trans-Tetradec-2-enoyl-[acp] + H2O (R04568, EC 2.3.1.85). Catalysed by fatty acid synthase, animal type: 411959, FASN1.
(24) trans-Tetradec-2-enoyl-[acp] => Tetradecanoyl-[acp]. Tetradecanoyl-[acp] + NADP+ <=> trans-Tetradec-2-enoyl-[acp] + NADPH + H+ (R04967, EC 2.3.1.85, 1.3.1.-). Catalysed by fatty acid synthase, animal type: 411959, FASN1; mitochondrial enoyl-[acyl-carrier protein] reductase / trans-2-enoyl-CoA reductase: 411662.
(25) Tetradecanoyl-[acp] + Malonyl-[acyl-carrier protein] => 3-Oxohexadecanoyl-[acp]. Tetradecanoyl-[acp] + Malonyl-[acyl-carrier protein] <=> 3-Oxohexadecanoyl-[acp] + CO2 + Acyl-carrier protein (R04968, EC 2.3.1.179, 2.3.1.85). Catalysed by fatty acid synthase, animal type: 411959, FASN1; 3-oxoacyl-[acyl-carrier-protein] synthase II: 413655.
(26) 3-Oxohexadecanoyl-[acp] => (3R)-3-Hydroxypalmitoyl-[acyl-carrier protein]. (3R)-3-Hydroxypalmitoyl-[acyl-carrier protein] + NADP+ <=> 3-Oxohexadecanoyl-[acp] + NADPH + H+ (R04543, EC 2.3.1.85). Catalysed by fatty acid synthase, animal type: 411959, FASN1.
(27) (3R)-3-Hydroxypalmitoyl-[acyl-carrier protein] => trans-Hexadec-2-enoyl-[acp]. (3R)-3-Hydroxypalmitoyl-[acyl-carrier protein] <=> trans-Hexadec-2-enoyl-[acp] + H2O (R04544, EC 2.3.1.85). Catalysed by fatty acid synthase, animal type: 411959, FASN1.
(28) trans-Hexadec-2-enoyl-[acp] => Hexadecanoyl-[acp]. Hexadecanoyl-[acp] + NADP+ <=> trans-Hexadec-2-enoyl-[acp] + NADPH + H+ (R04970, EC 2.3.1.85, 1.3.1.-). Catalysed by fatty acid synthase, animal type: 411959, FASN1; mitochondrial enoyl-[acyl-carrier protein] reductase / trans-2-enoyl-CoA reductase: 411662.

## beta-Oxidation (module M00087, complete in this genome)
(1) Palmitoyl-CoA => trans-Hexadec-2-enoyl-CoA. Palmitoyl-CoA + FAD <=> trans-Hexadec-2-enoyl-CoA + FADH2 (R01279, EC 1.3.3.6, 1.3.8.7, 1.3.8.9). Catalysed by acyl-CoA oxidase: 412020, 552757; acyl-CoA dehydrogenase: Mcad (408567); very long chain acyl-CoA dehydrogenase: Acadvl (412025).
(2) trans-Hexadec-2-enoyl-CoA <=> (S)-3-Hydroxyhexadecanoyl-CoA. (S)-3-Hydroxyhexadecanoyl-CoA <=> trans-Hexadec-2-enoyl-CoA + H2O (R04738, EC 4.2.1.17). Catalysed by enoyl-CoA hydratase: Echs1 (409150); enoyl-CoA hydratase / long-chain 3-hydroxyacyl-CoA dehydrogenase: Mtpalpha (410325).
(3) (S)-3-Hydroxyhexadecanoyl-CoA <=> 3-Oxopalmitoyl-CoA. (S)-3-Hydroxyhexadecanoyl-CoA + NAD+ <=> 3-Oxopalmitoyl-CoA + NADH + H+ (R04737, EC 1.1.1.211). Catalysed by enoyl-CoA hydratase / long-chain 3-hydroxyacyl-CoA dehydrogenase: Mtpalpha.
(4) 3-Oxopalmitoyl-CoA <=> Tetradecanoyl-CoA + Acetyl-CoA. Tetradecanoyl-CoA + Acetyl-CoA <=> CoA + 3-Oxopalmitoyl-CoA (R03991, EC 2.3.1.16). Catalysed by acetyl-CoA acyltransferase 2: yip2 (408291); acetyl-CoA acyltransferase: Mtpbeta (551775).
(5) Tetradecanoyl-CoA => trans-Tetradec-2-enoyl-CoA. Tetradecanoyl-CoA + FAD <=> trans-Tetradec-2-enoyl-CoA + FADH2 (R03990, EC 1.3.3.6, 1.3.8.7, 1.3.8.9). Catalysed by acyl-CoA oxidase: 412020, 552757; acyl-CoA dehydrogenase: Mcad; very long chain acyl-CoA dehydrogenase: Acadvl.
(6) trans-Tetradec-2-enoyl-CoA <=> (S)-3-Hydroxytetradecanoyl-CoA. (S)-3-Hydroxytetradecanoyl-CoA <=> trans-Tetradec-2-enoyl-CoA + H2O (R04740, EC 4.2.1.17). Catalysed by enoyl-CoA hydratase: Echs1; enoyl-CoA hydratase / long-chain 3-hydroxyacyl-CoA dehydrogenase: Mtpalpha.
(7) (S)-3-Hydroxytetradecanoyl-CoA <=> 3-Oxotetradecanoyl-CoA. (S)-3-Hydroxytetradecanoyl-CoA + NAD+ <=> 3-Oxotetradecanoyl-CoA + NADH (R04739, EC 1.1.1.211). Catalysed by enoyl-CoA hydratase / long-chain 3-hydroxyacyl-CoA dehydrogenase: Mtpalpha.
(8) 3-Oxotetradecanoyl-CoA <=> Lauroyl-CoA + Acetyl-CoA. Lauroyl-CoA + Acetyl-CoA <=> CoA + 3-Oxotetradecanoyl-CoA (R03858, EC 2.3.1.16). Catalysed by acetyl-CoA acyltransferase 2: yip2; acetyl-CoA acyltransferase: Mtpbeta.
(9) Lauroyl-CoA => 2-trans-Dodecenoyl-CoA. Lauroyl-CoA + FAD <=> 2-trans-Dodecenoyl-CoA + FADH2 (R03857, EC 1.3.3.6, 1.3.8.7). Catalysed by acyl-CoA oxidase: 412020, 552757; acyl-CoA dehydrogenase: Mcad.
(10) 2-trans-Dodecenoyl-CoA <=> (S)-3-Hydroxydodecanoyl-CoA. (S)-3-Hydroxydodecanoyl-CoA <=> 2-trans-Dodecenoyl-CoA + H2O (R04170, EC 4.2.1.17). Catalysed by enoyl-CoA hydratase: Echs1; enoyl-CoA hydratase / long-chain 3-hydroxyacyl-CoA dehydrogenase: Mtpalpha.
(11) (S)-3-Hydroxydodecanoyl-CoA <=> 3-Oxododecanoyl-CoA. (S)-3-Hydroxydodecanoyl-CoA + NAD+ <=> 3-Oxododecanoyl-CoA + NADH + H+ (R04741, EC 1.1.1.211). Catalysed by enoyl-CoA hydratase / long-chain 3-hydroxyacyl-CoA dehydrogenase: Mtpalpha.
(12) 3-Oxododecanoyl-CoA <=> Decanoyl-CoA + Acetyl-CoA. Decanoyl-CoA + Acetyl-CoA <=> CoA + 3-Oxododecanoyl-CoA (R04742, EC 2.3.1.16). Catalysed by acetyl-CoA acyltransferase 2: yip2; acetyl-CoA acyltransferase: Mtpbeta.
(13) Decanoyl-CoA => trans-Dec-2-enoyl-CoA. Decanoyl-CoA + FAD <=> trans-Dec-2-enoyl-CoA + FADH2 (R04754, EC 1.3.3.6, 1.3.8.7). Catalysed by acyl-CoA oxidase: 412020, 552757; acyl-CoA dehydrogenase: Mcad.
(14) trans-Dec-2-enoyl-CoA <=> (S)-Hydroxydecanoyl-CoA. (S)-Hydroxydecanoyl-CoA <=> trans-Dec-2-enoyl-CoA + H2O (R04744, EC 4.2.1.17). Catalysed by enoyl-CoA hydratase: Echs1; enoyl-CoA hydratase / long-chain 3-hydroxyacyl-CoA dehydrogenase: Mtpalpha.
(15) (S)-Hydroxydecanoyl-CoA <=> 3-Oxodecanoyl-CoA. (S)-Hydroxydecanoyl-CoA + NAD+ <=> 3-Oxodecanoyl-CoA + NADH + H+ (R04743, EC 1.1.1.211). Catalysed by enoyl-CoA hydratase / long-chain 3-hydroxyacyl-CoA dehydrogenase: Mtpalpha.
(16) 3-Oxodecanoyl-CoA <=> Octanoyl-CoA + Acetyl-CoA. Octanoyl-CoA + Acetyl-CoA <=> CoA + 3-Oxodecanoyl-CoA (R03778, EC 2.3.1.16). Catalysed by acetyl-CoA acyltransferase 2: yip2; acetyl-CoA acyltransferase: Mtpbeta.
(17) Octanoyl-CoA => trans-Oct-2-enoyl-CoA. Octanoyl-CoA + FAD <=> trans-Oct-2-enoyl-CoA + FADH2 (R03777, EC 1.3.3.6, 1.3.8.7). Catalysed by acyl-CoA oxidase: 412020, 552757; acyl-CoA dehydrogenase: Mcad.
(18) trans-Oct-2-enoyl-CoA <=> (S)-3-Hydroxyoctanoyl-CoA. (S)-3-Hydroxyoctanoyl-CoA <=> trans-Oct-2-enoyl-CoA + H2O (R04746, EC 4.2.1.17). Catalysed by enoyl-CoA hydratase: Echs1; enoyl-CoA hydratase / long-chain 3-hydroxyacyl-CoA dehydrogenase: Mtpalpha.
(19) (S)-3-Hydroxyoctanoyl-CoA <=> 3-Oxooctanoyl-CoA. (S)-3-Hydroxyoctanoyl-CoA + NAD+ <=> 3-Oxooctanoyl-CoA + NADH + H+ (R04745, EC 1.1.1.211). Catalysed by enoyl-CoA hydratase / long-chain 3-hydroxyacyl-CoA dehydrogenase: Mtpalpha.
(20) 3-Oxooctanoyl-CoA <=> Hexanoyl-CoA + Acetyl-CoA. Hexanoyl-CoA + Acetyl-CoA <=> CoA + 3-Oxooctanoyl-CoA (R04747, EC 2.3.1.16). Catalysed by acetyl-CoA acyltransferase 2: yip2; acetyl-CoA acyltransferase: Mtpbeta.
(21) Hexanoyl-CoA => trans-Hex-2-enoyl-CoA. Hexanoyl-CoA + FAD <=> trans-Hex-2-enoyl-CoA + FADH2 (R04751, EC 1.3.3.6, 1.3.8.1, 1.3.8.5, 1.3.8.7). Catalysed by acyl-CoA oxidase: 412020, 552757; butyryl-CoA dehydrogenase: Arc42 (411697); acyl-CoA dehydrogenase: Mcad; short-chain 2-methylacyl-CoA dehydrogenase: 409712.
(22) trans-Hex-2-enoyl-CoA <=> (S)-Hydroxyhexanoyl-CoA. (S)-Hydroxyhexanoyl-CoA <=> trans-Hex-2-enoyl-CoA + H2O (R04749, EC 4.2.1.17). Catalysed by enoyl-CoA hydratase: Echs1; enoyl-CoA hydratase / long-chain 3-hydroxyacyl-CoA dehydrogenase: Mtpalpha.
(23) (S)-Hydroxyhexanoyl-CoA <=> 3-Oxohexanoyl-CoA. (S)-Hydroxyhexanoyl-CoA + NAD+ <=> 3-Oxohexanoyl-CoA + NADH + H+ (R04748, EC 1.1.1.211). Catalysed by enoyl-CoA hydratase / long-chain 3-hydroxyacyl-CoA dehydrogenase: Mtpalpha.
(24) 3-Oxohexanoyl-CoA <=> Butanoyl-CoA + Acetyl-CoA. Acetyl-CoA + Butanoyl-CoA <=> CoA + 3-Oxohexanoyl-CoA (R01177, EC 2.3.1.16, 2.3.1.9). Catalysed by acetyl-CoA C-acetyltransferase: Acat2 (551395), Acat1 (726218); acetyl-CoA acyltransferase 2: yip2; acetyl-CoA acyltransferase: Mtpbeta.
(25) Butanoyl-CoA <=> Crotonoyl-CoA. Butanoyl-CoA + FAD <=> FADH2 + Crotonoyl-CoA (R01175, EC 1.3.3.6, 1.3.8.1, 1.3.8.7). Catalysed by acyl-CoA oxidase: 412020, 552757; butyryl-CoA dehydrogenase: Arc42; acyl-CoA dehydrogenase: Mcad; short-chain 2-methylacyl-CoA dehydrogenase: 409712.
(26) Crotonoyl-CoA <=> (S)-3-Hydroxybutanoyl-CoA. (S)-3-Hydroxybutanoyl-CoA <=> Crotonoyl-CoA + H2O (R03026, EC 4.2.1.17). Catalysed by enoyl-CoA hydratase: Echs1; enoyl-CoA hydratase / long-chain 3-hydroxyacyl-CoA dehydrogenase: Mtpalpha.
(27) (S)-3-Hydroxybutanoyl-CoA <=> Acetoacetyl-CoA. Reaction R01975. No gene is listed for this step.
(28) Acetoacetyl-CoA <=> Acetyl-CoA. 2 Acetyl-CoA <=> CoA + Acetoacetyl-CoA (R00238, EC 2.3.1.16, 2.3.1.9). Catalysed by acetyl-CoA C-acetyltransferase: Acat2, Acat1; acetyl-CoA acyltransferase 2: yip2; acetyl-CoA acyltransferase: Mtpbeta.

## Fatty acid elongation in mitochondria (module M00085, complete in this genome)
(1) Acyl-CoA + Acetyl-CoA => 3-Oxoacyl-CoA. Acyl-CoA + Acetyl-CoA <=> CoA + 3-Oxoacyl-CoA (R00391, EC 2.3.1.16). Catalysed by acetyl-CoA acyltransferase 2: yip2; acetyl-CoA acyltransferase: Mtpbeta.
(2) 3-Oxoacyl-CoA => (3S)-3-Hydroxyacyl-CoA. (3S)-3-Hydroxyacyl-CoA + NAD+ <=> 3-Oxoacyl-CoA + NADH + H+ (R01778, EC 1.1.1.211). Catalysed by enoyl-CoA hydratase / long-chain 3-hydroxyacyl-CoA dehydrogenase: Mtpalpha.
(3) (3S)-3-Hydroxyacyl-CoA => trans-2,3-Dehydroacyl-CoA. (3S)-3-Hydroxyacyl-CoA <=> trans-2,3-Dehydroacyl-CoA + H2O (R02685, EC 4.2.1.17). Catalysed by enoyl-CoA hydratase: Echs1; enoyl-CoA hydratase / long-chain 3-hydroxyacyl-CoA dehydrogenase: Mtpalpha.
(4) trans-2,3-Dehydroacyl-CoA => Acyl-CoA. Acyl-CoA + NADP+ <=> trans-2,3-Dehydroacyl-CoA + NADPH + H+ (R07162, EC 1.3.1.38). Catalysed by mitochondrial enoyl-[acyl-carrier protein] reductase / trans-2-enoyl-CoA reductase: 411662.
(5) From the substrate of step 1: Butanoyl-CoA + Acetyl-CoA <=> 3-Oxohexanoyl-CoA. Reaction R01177 (Acat2, Acat1, yip2, Mtpbeta), as in step 24 of module M00087.
(6) 3-Oxohexanoyl-CoA <=> (S)-Hydroxyhexanoyl-CoA. Reaction R04748 (Mtpalpha), as in step 23 of module M00087.
(7) (S)-Hydroxyhexanoyl-CoA <=> trans-Hex-2-enoyl-CoA. Reaction R04749 (Echs1, Mtpalpha), as in step 22 of module M00087.
(8) trans-Hex-2-enoyl-CoA => Hexanoyl-CoA. trans-Hex-2-enoyl-CoA + NADPH + H+ <=> Hexanoyl-CoA + NADP+ (R06985, EC 1.3.1.38). Catalysed by mitochondrial enoyl-[acyl-carrier protein] reductase / trans-2-enoyl-CoA reductase: 411662.
(9) Hexanoyl-CoA + Acetyl-CoA <=> 3-Oxooctanoyl-CoA. Reaction R04747 (yip2, Mtpbeta), as in step 20 of module M00087.
(10) 3-Oxooctanoyl-CoA <=> (S)-3-Hydroxyoctanoyl-CoA. Reaction R04745 (Mtpalpha), as in step 19 of module M00087.
(11) (S)-3-Hydroxyoctanoyl-CoA <=> trans-Oct-2-enoyl-CoA. Reaction R04746 (Echs1, Mtpalpha), as in step 18 of module M00087.
(12) trans-Oct-2-enoyl-CoA => Octanoyl-CoA. Octanoyl-CoA + NADP+ <=> trans-Oct-2-enoyl-CoA + NADPH + H+ (R03776, EC 1.3.1.38). Catalysed by mitochondrial enoyl-[acyl-carrier protein] reductase / trans-2-enoyl-CoA reductase: 411662.
(13) Octanoyl-CoA + Acetyl-CoA <=> 3-Oxodecanoyl-CoA. Reaction R03778 (yip2, Mtpbeta), as in step 16 of module M00087.
(14) 3-Oxodecanoyl-CoA <=> (S)-Hydroxydecanoyl-CoA. Reaction R04743 (Mtpalpha), as in step 15 of module M00087.
(15) (S)-Hydroxydecanoyl-CoA <=> trans-Dec-2-enoyl-CoA. Reaction R04744 (Echs1, Mtpalpha), as in step 14 of module M00087.
(16) trans-Dec-2-enoyl-CoA => Decanoyl-CoA. Decanoyl-CoA + NADP+ <=> trans-Dec-2-enoyl-CoA + NADPH + H+ (R04753, EC 1.3.1.38). Catalysed by mitochondrial enoyl-[acyl-carrier protein] reductase / trans-2-enoyl-CoA reductase: 411662.
(17) Decanoyl-CoA + Acetyl-CoA <=> 3-Oxododecanoyl-CoA. Reaction R04742 (yip2, Mtpbeta), as in step 12 of module M00087.
(18) 3-Oxododecanoyl-CoA <=> (S)-3-Hydroxydodecanoyl-CoA. Reaction R04741 (Mtpalpha), as in step 11 of module M00087.
(19) (S)-3-Hydroxydodecanoyl-CoA <=> 2-trans-Dodecenoyl-CoA. Reaction R04170 (Echs1, Mtpalpha), as in step 10 of module M00087.
(20) 2-trans-Dodecenoyl-CoA => Lauroyl-CoA. Lauroyl-CoA + NADP+ <=> 2-trans-Dodecenoyl-CoA + NADPH + H+ (R03856, EC 1.3.1.38). Catalysed by mitochondrial enoyl-[acyl-carrier protein] reductase / trans-2-enoyl-CoA reductase: 411662.
(21) Lauroyl-CoA + Acetyl-CoA <=> 3-Oxotetradecanoyl-CoA. Reaction R03858 (yip2, Mtpbeta), as in step 8 of module M00087.
(22) 3-Oxotetradecanoyl-CoA <=> (S)-3-Hydroxytetradecanoyl-CoA. Reaction R04739 (Mtpalpha), as in step 7 of module M00087.
(23) (S)-3-Hydroxytetradecanoyl-CoA <=> trans-Tetradec-2-enoyl-CoA. Reaction R04740 (Echs1, Mtpalpha), as in step 6 of module M00087.
(24) trans-Tetradec-2-enoyl-CoA => Tetradecanoyl-CoA. Tetradecanoyl-CoA + NADP+ <=> trans-Tetradec-2-enoyl-CoA + NADPH + H+ (R03989, EC 1.3.1.38). Catalysed by mitochondrial enoyl-[acyl-carrier protein] reductase / trans-2-enoyl-CoA reductase: 411662.
(25) Tetradecanoyl-CoA + Acetyl-CoA <=> 3-Oxopalmitoyl-CoA. Reaction R03991 (yip2, Mtpbeta), as in step 4 of module M00087.
(26) 3-Oxopalmitoyl-CoA <=> (S)-3-Hydroxyhexadecanoyl-CoA. Reaction R04737 (Mtpalpha), as in step 3 of module M00087.
(27) (S)-3-Hydroxyhexadecanoyl-CoA <=> trans-Hexadec-2-enoyl-CoA. Reaction R04738 (Echs1, Mtpalpha), as in step 2 of module M00087.
(28) trans-Hexadec-2-enoyl-CoA => Palmitoyl-CoA. Palmitoyl-CoA + NADP+ <=> trans-Hexadec-2-enoyl-CoA + NADPH + H+ (R01278, EC 1.3.1.38). Catalysed by mitochondrial enoyl-[acyl-carrier protein] reductase / trans-2-enoyl-CoA reductase: 411662.

## beta-Oxidation, peroxisome, VLCFA (module M00861, complete in this genome)
(1) (6Z,9Z,12Z,15Z,18Z,21Z)-Tetracosahexaenoyl-CoA => (2E,6Z,9Z,12Z,15Z,18Z,21Z)-Tetracosaheptaenoyl-CoA. (6Z,9Z,12Z,15Z,18Z,21Z)-Tetracosahexaenoyl-CoA + Oxygen <=> (2E,6Z,9Z,12Z,15Z,18Z,21Z)-Tetracosaheptaenoyl-CoA + Hydrogen peroxide (R07934, EC 1.3.3.6). Catalysed by acyl-CoA oxidase: 412020, 552757.
(2) (2E,6Z,9Z,12Z,15Z,18Z,21Z)-Tetracosaheptaenoyl-CoA => (3R,6Z,9Z,12Z,15Z,18Z,21Z)-3-Hydroxytetracosahexaenoyl-CoA. (3R,6Z,9Z,12Z,15Z,18Z,21Z)-3-Hydroxytetracosahexaenoyl-CoA <=> (2E,6Z,9Z,12Z,15Z,18Z,21Z)-Tetracosaheptaenoyl-CoA + H2O (R07935, EC 4.2.1.119). Catalysed by (3R)-3-hydroxyacyl-CoA dehydrogenase / 3a,7a,12a-trihydroxy-5b-cholest-24-enoyl-CoA hydratase / enoyl-CoA hydratase 2: Mfe2 (409986).
(3) (3R,6Z,9Z,12Z,15Z,18Z,21Z)-3-Hydroxytetracosahexaenoyl-CoA => (6Z,9Z,12Z,15Z,18Z,21Z)-3-Oxotetracosahexaenoyl-CoA. (3R,6Z,9Z,12Z,15Z,18Z,21Z)-3-Hydroxytetracosahexaenoyl-CoA + NAD+ <=> (6Z,9Z,12Z,15Z,18Z,21Z)-3-Oxotetracosahexaenoyl-CoA + NADH + H+ (R07936, EC 1.1.1.-). Catalysed by (3R)-3-hydroxyacyl-CoA dehydrogenase / 3a,7a,12a-trihydroxy-5b-cholest-24-enoyl-CoA hydratase / enoyl-CoA hydratase 2: Mfe2.
(4) (6Z,9Z,12Z,15Z,18Z,21Z)-3-Oxotetracosahexaenoyl-CoA => (4Z,7Z,10Z,13Z,16Z,19Z)-Docosahexaenoyl-CoA. (4Z,7Z,10Z,13Z,16Z,19Z)-Docosahexaenoyl-CoA + Acetyl-CoA <=> CoA + (6Z,9Z,12Z,15Z,18Z,21Z)-3-Oxotetracosahexaenoyl-CoA (R07937, EC 2.3.1.176). Catalysed by sterol carrier protein 2: ScpX (408904).
(5) New starting compound: (6Z,9Z,12Z,15Z,18Z)-Tetracosapentaenoyl-CoA => (2E,6Z,9Z,12Z,15Z,18Z)-Tetracosahexaenoyl-CoA. (6Z,9Z,12Z,15Z,18Z)-Tetracosapentaenoyl-CoA + Oxygen <=> (2E,6Z,9Z,12Z,15Z,18Z)-Tetracosahexaenoyl-CoA + Hydrogen peroxide (R07950, EC 1.3.3.6). Catalysed by acyl-CoA oxidase: 412020, 552757.
(6) (2E,6Z,9Z,12Z,15Z,18Z)-Tetracosahexaenoyl-CoA => (3R,6Z,9Z,12Z,15Z,18Z)-3-Hydroxytetracosapentaenoyl-CoA. (3R,6Z,9Z,12Z,15Z,18Z)-3-Hydroxytetracosapentaenoyl-CoA <=> (2E,6Z,9Z,12Z,15Z,18Z)-Tetracosahexaenoyl-CoA + H2O (R07951, EC 4.2.1.119). Catalysed by (3R)-3-hydroxyacyl-CoA dehydrogenase / 3a,7a,12a-trihydroxy-5b-cholest-24-enoyl-CoA hydratase / enoyl-CoA hydratase 2: Mfe2.
(7) (3R,6Z,9Z,12Z,15Z,18Z)-3-Hydroxytetracosapentaenoyl-CoA => (6Z,9Z,12Z,15Z,18Z)-3-Oxotetracosapentaenoyl-CoA. (3R,6Z,9Z,12Z,15Z,18Z)-3-Hydroxytetracosapentaenoyl-CoA + NAD+ <=> (6Z,9Z,12Z,15Z,18Z)-3-Oxotetracosapentaenoyl-CoA + NADH + H+ (R07952, EC 1.1.1.-). Catalysed by (3R)-3-hydroxyacyl-CoA dehydrogenase / 3a,7a,12a-trihydroxy-5b-cholest-24-enoyl-CoA hydratase / enoyl-CoA hydratase 2: Mfe2.
(8) (6Z,9Z,12Z,15Z,18Z)-3-Oxotetracosapentaenoyl-CoA => (4Z,7Z,10Z,13Z,16Z)-Docosapentaenoyl-CoA. (4Z,7Z,10Z,13Z,16Z)-Docosapentaenoyl-CoA + Acetyl-CoA <=> CoA + (6Z,9Z,12Z,15Z,18Z)-3-Oxotetracosapentaenoyl-CoA (R07953, EC 2.3.1.176). Catalysed by sterol carrier protein 2: ScpX.

## Fatty acid biosynthesis, initiation (module M00082, complete in this genome)
(1) Acetyl-CoA => Malonyl-CoA. ATP + Acetyl-CoA + HCO3- <=> ADP + Orthophosphate + Malonyl-CoA (R00742, EC 6.4.1.2). Catalysed by acetyl-CoA carboxylase / biotin carboxylase 1: ACC (552286).
(2) Malonyl-CoA => Malonyl-[acyl-carrier protein]. Malonyl-CoA + Acyl-carrier protein <=> CoA + Malonyl-[acyl-carrier protein] (R01626, EC 2.3.1.39, 2.3.1.85). Catalysed by [acyl-carrier-protein] S-malonyltransferase: beg (412286); fatty acid synthase, animal type: 411959, FASN1.
(3) From the substrate of step 1: Acetyl-CoA => Acetyl-[acyl-carrier protein]. Acetyl-CoA + Acyl-carrier protein <=> CoA + Acetyl-[acyl-carrier protein] (R01624, EC 2.3.1.85). Catalysed by fatty acid synthase, animal type: 411959, FASN1.
(4) Acetyl-[acyl-carrier protein] + Malonyl-[acyl-carrier protein] => Acetoacetyl-[acp]. Reaction R04355 (411959, FASN1, 413655), as in step 1 of module M00083.

## Further reactions
* Hexadecanoic acid => Palmitoyl-CoA. ATP + Hexadecanoic acid + CoA <=> AMP + Palmitoyl-CoA + Diphosphate (R01280, EC 6.2.1.3). Catalysed by long-chain-fatty-acid---CoA ligase: Acsl (409515), 412541; long-chain-fatty-acid---CoA ligase: bgm (551837).
* Hexadecanoyl-[acp] => Hexadecanoic acid. Hexadecanoyl-[acp] + H2O <=> Acyl-carrier protein + Hexadecanoic acid (R01706, EC 2.3.1.85). Catalysed by fatty acid synthase, animal type: 411959, FASN1.
* Hexadecanoyl-[acp] => 3-Oxostearoyl-[acp]. Hexadecanoyl-[acp] + Malonyl-[acyl-carrier protein] <=> 3-Oxostearoyl-[acp] + Acyl-carrier protein + CO2 (R07762, EC 2.3.1.179, 2.3.1.199). Catalysed by 3-oxoacyl-[acyl-carrier-protein] synthase II: 413655; elongation of very long chain fatty acids protein 6: 113219003, 113219005, 725031, 725842.
* Palmitoyl-CoA => Hexadecanoic acid. Palmitoyl-CoA + H2O <=> CoA + Hexadecanoic acid (R01274, EC 3.1.2.22). Catalysed by palmitoyl-protein thioesterase: Ppt2 (408426), Ppt1 (551664).
* Palmitoyl-CoA => 3-Oxostearoyl-CoA. Malonyl-CoA + Palmitoyl-CoA <=> 3-Oxostearoyl-CoA + CoA + CO2 (R07758, EC 2.3.1.199). Catalysed by elongation of very long chain fatty acids protein 6: 113219003, 113219005, 725031, 725842.
* 3-Oxostearoyl-CoA => 3-Hydroxyoctadecanoyl-CoA. 3-Oxostearoyl-CoA + NADPH + H+ <=> 3-Hydroxyoctadecanoyl-CoA + NADP+ (R07759, EC 1.1.1.330). Catalysed by 17beta-estradiol 17-dehydrogenase / very-long-chain 3-oxoacyl-CoA reductase: 410227, 725258.
* 3-Hydroxyoctadecanoyl-CoA => (2E)-Octadecenoyl-CoA. 3-Hydroxyoctadecanoyl-CoA <=> (2E)-Octadecenoyl-CoA + H2O (R07760, EC 4.2.1.134). Catalysed by very-long-chain (3R)-3-hydroxyacyl-CoA dehydratase: Hacd1 (100577192), Hacd2 (413078).
* (2E)-Octadecenoyl-CoA => Stearoyl-CoA. (2E)-Octadecenoyl-CoA + NADPH + H+ <=> Stearoyl-CoA + NADP+ (R07761, EC 1.3.1.93). Catalysed by very-long-chain enoyl-CoA reductase: 725146.
* Links Stearoyl-CoA and Oleoyl-CoA. Stearoyl-CoA + 2 Ferrocytochrome b5 + Oxygen + 2 H+ <=> Oleoyl-CoA + 2 Ferricytochrome b5 + 2 H2O (R02222, EC 1.14.19.1). Catalysed by stearoyl-CoA desaturase (Delta-9 desaturase): 100576797, 102654211, 107965749, 113218558, 412166, 551527, 552417, 724226, 727166, 727333.
* L-Palmitoylcarnitine => Palmitoyl-CoA. Palmitoyl-CoA + L-Carnitine <=> CoA + L-Palmitoylcarnitine (R01923, EC 2.3.1.21). Catalysed by carnitine O-palmitoyltransferase 1, liver isoform: whd (550695); carnitine O-palmitoyltransferase 2: CPT2 (411473).

## Other genes on the map
* 100578829: elongation of very long chain fatty acids protein 1 [K10247, K10250; EC 2.3.1.199, 2.3.1.199]
* 411692: elongation of very long chain fatty acids protein 4 [K10249; EC 2.3.1.199]
* bond (552205): elongation of very long chain fatty acids protein AAEL008004 [K10249; EC 2.3.1.199]
* 409638: elongation of very long chain fatty acids protein AAEL008004 isoform X1 [K10250; EC 2.3.1.199]
* 413789: elongation of very long chain fatty acids protein AAEL008004 [K10250; EC 2.3.1.199]
* 550828: elongation of very long chain fatty acids protein AAEL008004 [K10250; EC 2.3.1.199]
* sit (551938): elongation of very long chain fatty acids protein AAEL008004 isoform X1 [K10250; EC 2.3.1.199]
* 724552: elongation of very long chain fatty acids protein AAEL008004 [K10250; EC 2.3.1.199]
* 724867: elongation of very long chain fatty acids protein AAEL008004 [K10250; EC 2.3.1.199]
* 552493: estradiol 17-beta-dehydrogenase 8 [K13370; EC 1.1.1.62, 1.1.1.239]

## Modules complete in this genome
* beta-Oxidation, acyl-CoA synthesis (M00086)
* Fatty acid elongation in endoplasmic reticulum (M00415)
* Fatty acid biosynthesis, initiation (M00082)
* Fatty acid biosynthesis, elongation (M00083)
* Fatty acid elongation in mitochondria (M00085)
* beta-Oxidation (M00087)
* beta-Oxidation, peroxisome, VLCFA (M00861)
